One subsystem of AGORA2 Escherichia coli KTE174, a genome-scale metabolic model of Escherichia coli KTE174, version 2.01: 26 reactions and 46 genes.

1. aconitase (half-reaction A, Citrate hydro-lyase), EC 4.2.1.3
   Citrate ⇌ cis-Aconitate + H2O  (cytosol)
   Genes: WKQ_RS21830 or (WKQ_RS15780 and WKQ_RS15780)
   MetaNetX MNXR443

2. aconitase (half-reaction B, Isocitrate hydro-lyase), EC 4.2.1.3
   cis-Aconitate + H2O ⇌ Isocitrate  (cytosol)
   Genes: WKQ_RS21830 or (WKQ_RS15780 and WKQ_RS15780)
   MetaNetX MNXR30609

3. isocitrate dehydrogenase NAD irreversible
   Isocitrate + NAD+ → 2-Oxoglutarate + CO2 + NADH  (cytosol)

4. 2-oxoglutarate dehydrogenase, EC 1.2.4.2
   2-Oxoglutarate + H+ + Thiamine diphosphate → 3-Carboxy-1-hydroxypropyl-ThPP + CO2  (cytosol)
   Genes: 1169400.3.218_13.peg or 1169400.3.4515_11.peg or 1169400.3.4516_12.peg or 1169400.3.4517_13.peg or 1169400.3.819_11.peg or 1169400.3.820_12.peg
   MetaNetX MNXR70375

5. 3-Carboxy-1-hydroxypropyl-ThPP:lipoamide, EC 1.2.4.2
   3-Carboxy-1-hydroxypropyl-ThPP + lipoamide ⇌ S-Succinyldihydrolipoamide + Thiamine diphosphate  (cytosol)
   Genes: 1169400.3.218_13.peg or 1169400.3.4515_11.peg or 1169400.3.4516_12.peg or 1169400.3.4517_13.peg or 1169400.3.819_11.peg or 1169400.3.820_12.peg
   MetaNetX MNXR79613

6. Isocitrate Dehydrogenase (NADP), EC 1.1.1.42
   Isocitrate + NADP+ → 2-Oxoglutarate + CO2 + NADPH  (cytosol)
   Genes: 1169400.3.1316_7.peg or 1169400.3.1375_7.peg

7. Isocitrate lyase, EC 4.1.3.1
   Isocitrate → glyoxylate + Succinate  (cytosol)
   Genes: 1169400.3.4460_41.peg
   MetaNetX MNXR31733

8. succinate dehydrogenase
   FAD + Succinate → FADH2 + Fumarate  (cytosol)

9. fumarate reductase, EC 1.3.99.1
   Fumarate + Menaquinol 8 → Menaquinone 8 + Succinate  (cytosol)
   Genes: 1169400.3.4642_26.peg or 1169400.3.4643_24.peg
   MetaNetX MNXR26704

10. Malate dehydrogenase (menaquinone 8 as acceptor), EC 1.1.5.4
   L-malate + Menaquinone 8 → Menaquinol 8 + Oxaloacetate  (cytosol)
   Genes: 1169400.3.2507_40.peg
   MetaNetX MNXR26688

11. Malate Dehydrogenase, EC 1.1.1.299, 1.1.1.37
   L-malate + NAD+ ⇌ H+ + NADH + Oxaloacetate  (cytosol)
   Genes: 1169400.3.3396_38.peg or 1169400.3.3613_38.peg or 1169400.3.4521_38.peg or 1169400.3.891_38.peg
   Rhea 21435; KEGG R00342; MetaNetX MNXR101439

12. ITP oxaloacetate carboxy lyase adding ITP phosphoenolpyruvate forming, irreversible
   ITP(3-) + Oxaloacetate → CO2 + IDP(3-) + Phosphoenolpyruvate  (cytosol)
   Genes: WKQ_RS03805

13. Oxaloacetate synthase, reversible, EC 2.3.3.1, 2.3.3.3, 4.1.3.7
   Citrate + CoA + H+ ⇌ Acetyl-CoA + H2O + Oxaloacetate  (cytosol)
   Genes: 1169400.3.812.peg
   MetaNetX MNXR1298

14. phosphoenolpyruvate carboxykinase, EC 4.1.1.49
   ATP + Oxaloacetate → ADP + CO2 + Phosphoenolpyruvate  (cytosol)
   Genes: WKQ_RS05035

15. succinate dehydrogenase (irreversible) (menaquinone8)
   Menaquinone 8 + Succinate → Fumarate + Menaquinol 8  (cytosol)
   Genes: 1169400.3.815_29.peg or 1169400.3.816_33.peg

16. fumarate reductase, EC 1.3.99.1
   2-Demethylmenaquinol 8 + Fumarate → 2-Demethylmenaquinone 8 + Succinate  (cytosol)
   Genes: 1169400.3.4642_26.peg or 1169400.3.4643_24.peg
   MetaNetX MNXR69006

17. succinate dehydrogenase (irreversible), EC 1.3.5.2
   Ubiquinone-8 + Succinate → Fumarate + Ubiquinol-8  (cytosol)
   Genes: 1169400.3.815_29.peg or 1169400.3.816_33.peg
   MetaNetX MNXR69008

18. fumarate reductase, EC 1.3.99.1
   Fumarate + Ubiquinol-8 → Ubiquinone-8 + Succinate  (cytosol)

19. succinyl-CoA synthetase (ADP-forming), EC 6.2.1.5
   ATP + CoA + Succinate ⇌ ADP + phosphate + Succinyl-CoA  (cytosol)
   Genes: 1169400.3.4518_21.peg or 1169400.3.4519_20.peg or 1169400.3.821_21.peg or 1169400.3.822_20.peg
   MetaNetX MNXR4958

20. succinyl-CoA:enzyme N6-(dihydrolipoyl)lysine S-succinyltransferase, irreversible
   dihydrolipoamide + Succinyl-CoA → S-Succinyldihydrolipoamide + CoA  (cytosol)
   Genes: 1169400.3.218_13.peg or 1169400.3.4515_11.peg or 1169400.3.4516_12.peg or 1169400.3.4517_13.peg or 1169400.3.819_11.peg or 1169400.3.820_12.peg

21. Fumarase, EC 4.2.1.2
   Fumarate + H2O ⇌ L-malate  (cytosol)
   Genes: 1169400.3.1806_36.peg or 1169400.3.1807_34.peg or 1169400.3.4609_34.peg or 1169400.3.4628_36.peg
   Rhea 12463; KEGG R01082; MetaNetX MNXR99705

22. (S)-Malate:FAD oxidoreductase, irreversible
   FAD + L-malate → FADH2 + Oxaloacetate  (cytosol)
   Genes: WKQ_RS11095 or WP_000758067.1

23. Malate dehydrogenase (ubiquinone 8 as acceptor), EC 1.1.5.4
   L-malate + Ubiquinone-8 → Oxaloacetate + Ubiquinol-8  (cytosol)
   Genes: 1169400.3.2507_40.peg
   MetaNetX MNXR69427

24. malic enzyme (NAD), EC 1.1.1.38
   L-malate + NAD+ → CO2 + NADH + Pyruvate  (cytosol)
   Genes: WP_000433460.1 or WKQ_RS15055
   MetaNetX MNXR3470

25. Citrate Lyase, EC 4.1.3.6
   Citrate → Acetate + Oxaloacetate  (cytosol)
   Genes: WKQ_RS19560 or WKQ_RS19565 or WKQ_RS19555
   Rhea 10763; KEGG R00362; MetaNetX MNXR96731

26. succinate dehyrdogenase, EC 1.3.99.1
   FADH2 + Ubiquinone-8 ⇌ FAD + Ubiquinol-8  (cytosol)
   Genes: ((WKQ_RS00940 or WP_000775540.1 or WKQ_RS00695 or WKQ_RS19110) and (WKQ_RS19105 or WKQ_RS00945)) or WKQ_RS19120 or WKQ_RS19115
   MetaNetX MNXR84240

Subsystem: Citric acid cycle